GCA_000026225.1 (dienerlab/2026_strain_course): oleandomycin activation/inactivation
Organism: an organism or community that the file does not name
3 reactions and 10 genes.

1. ATP phosphohydrolase (protein-secreting) (rxn00062_c0), EC 7.6.2.2
   H2O + ATP -> Phosphate + H+ + ADP  (cytosol)
   Genes: CU928158_2_3816 or CU928158_2_1205 or CU928158_2_1425 or CU928158_2_2227 or CU928158_2_3252 or CU928158_2_3899 or CU928158_2_929

2. xenobiotic-transporting ATPase (rxn05641_c0), EC 7.6.2.2
   H2O [cytosol] + ATP [cytosol] + Puromycin [cytosol] -> Phosphate [cytosol] + H+ [cytosol] + ADP [cytosol] + Puromycin [extracellular space]
   Genes: CU928158_2_2437 or CU928158_2_2438 or CU928158_2_983

3. Clavulanate-exporting ATPase (rxn18865_c0), EC 7.6.2.2
   H2O [cytosol] + ATP [cytosol] + Clavulanate [cytosol] -> Phosphate [cytosol] + H+ [cytosol] + ADP [cytosol] + Clavulanate [extracellular space]
   Genes: CU928158_2_2437 or CU928158_2_2438 or CU928158_2_983